Gut microbiome atlas model msp_0271: Selenocompound metabolism
Organism: [Eubacterium] sp. CAG:180 (metagenomic species pangenome msp_0271)
3 reactions.
The model file names no subsystems; reactions are grouped by the subsystem or pathway that their identifiers have in BiGG, VMH, KEGG or MetaCyc, so a group may be only a fragment of its pathway.

reaction | equation | compartment | EC | gene rule | PMID
rxn03263: Selenomethionine methanethiol-lyase (deaminating) | H2O + Selenomethionine <=> NH3 + 2-Oxobutyrate + Methaneselenol | cytosol | 4.4.1.11 | - | -
rxn03379: Selenocystathionine L-homocysteine-lyase (deaminating) | H2O + Selenocystathionine => NH3 + Pyruvate + Selenohomocysteine | cytosol | 4.4.1.8 | - | -
rxn11571: Hydrogen selenide:NADP+ oxidoreductase | 3 NADPH + 3 H+ + Selenite => 3 H2O + 3 NADP + Selenide | cytosol | 1.8.1.- | - | -